Pathway: Biosynthesis of secondary metabolites - Lactuca sativa (garden lettuce) (part 6 of 6)
KEGG pathway lsv01110
Organism: Lactuca sativa (garden lettuce) (Eukaryotes > Plants > Eudicots > Daisy family)
Genes are placed on KEGG's reference pathway by orthology. The organism may not use every step.

Further reactions
  Fe-coproporphyrin III <=> Coproporphyrin III. Fe-coproporphyrin III + 2 H+ <=> Coproporphyrin III + Fe2+ (R11329, EC 4.99.1.9). Catalysed by protoporphyrin/coproporphyrin ferrochelatase: 111882445, 111886658, 111894117.
  Aminofructose 6-phosphate <=> Iminoerythrose 4-phosphate. Aminofructose 6-phosphate + D-Ribose 5-phosphate <=> Iminoerythrose 4-phosphate + Sedoheptulose 7-phosphate (R06590, EC 2.2.1.1). Catalysed by transketolase: 111876927, 111921640.
  Cadaverine <=> 5-Aminopentanal. Cadaverine + H2O + Oxygen <=> 5-Aminopentanal + Ammonia + Hydrogen peroxide (R06740, EC 1.4.3.21). Catalysed by primary-amine oxidase: LOC111887425, LOC111891566, LOC111903728, LOC111903738, LOC111907023, AO1.
  AMP <=> ADP. ADP + H2O <=> AMP + Orthophosphate (R00122, EC 3.6.1.5). Catalysed by apyrase: LOC111879065, LOC111880034; apyrase: 111905368.
  AMP <=> ADP. ATP + AMP <=> 2 ADP (R00127, EC 2.7.4.3). Catalysed by adenylate kinase: 111877348, 111880532, 111881559, 111886602, 111893088, 111895276, AMK2 (111904157), 111916418, 111918325, 111921492; adenylate kinase: AAK6 (111903827).
  AMP <=> IMP. AMP + H2O <=> IMP + Ammonia (R00181, EC 3.5.4.6). Catalysed by AMP deaminase: 111882694, 111888369, 111890715.
  IMP <=> 1-(5'-Phosphoribosyl)-5-formamido-4-imidazolecarboxamide. IMP + H2O <=> 1-(5'-Phosphoribosyl)-5-formamido-4-imidazolecarboxamide (R01127, EC 3.5.4.10). Catalysed by phosphoribosylaminoimidazolecarboxamide formyltransferase / IMP cyclohydrolase: LOC111877071 (111877071).
  IMP <=> Xanthosine 5'-phosphate. IMP + NAD+ + H2O <=> Xanthosine 5'-phosphate + NADH + H+ (R01130, EC 1.1.1.205). Catalysed by IMP dehydrogenase: 111877491, 111898161.
  Xanthosine 5'-phosphate <=> Xanthine. Xanthosine 5'-phosphate + Diphosphate <=> Xanthine + 5-Phospho-alpha-D-ribose 1-diphosphate (R02142, EC 2.4.2.8). Catalysed by hypoxanthine phosphoribosyltransferase: HGPT (111919534).
  Xanthosine 5'-phosphate <=> Xanthosine. Xanthosine 5'-phosphate + H2O <=> Xanthosine + Orthophosphate (R02719, EC 3.1.3.5). Catalysed by 5'/3'-nucleotidase: LOC111890785 (111890785), LOC111910326 (111910326).
  L-Asparagine <=> L-Aspartate. L-Asparagine + H2O <=> L-Aspartate + Ammonia (R00485, EC 3.5.1.1). Catalysed by L-asparaginase / beta-aspartyl-peptidase: LOC111876153 (111876153), LOC111884846 (111884846), ASPGA1 (111902363).
  Sulfate <=> Adenylyl sulfate. ATP + Sulfate <=> Diphosphate + Adenylyl sulfate (R00529, EC 2.7.7.4). Catalysed by 3'-phosphoadenosine 5'-phosphosulfate synthase: 111890798, 111916083.
  L-Asparagine <=> L-Aspartate. ATP + L-Aspartate + L-Glutamine + H2O <=> AMP + Diphosphate + L-Asparagine + L-Glutamate (R00578, EC 6.3.5.4). Catalysed by asparagine synthase (glutamine-hydrolysing): LOC111911757 (111911757), LOC111917987 (111917987).
  N-Acetylornithine <=> L-Ornithine. N-Acetylornithine + H2O <=> Acetate + L-Ornithine (R00669, EC 3.5.1.14, 3.5.1.16). Catalysed by acetylornithine deacetylase: 111907532; aminoacylase: LOC111896192 (111896192), LOC111896194 (111896194).
  (S)-Lactate <=> Pyruvate. (S)-Lactate + NAD+ <=> Pyruvate + NADH + H+ (R00703, EC 1.1.1.27). Catalysed by L-lactate dehydrogenase: LOC111886876 (111886876), LOC111892866 (111892866).
  Ethanol <=> Acetaldehyde. Ethanol + NADP+ <=> Acetaldehyde + NADPH + H+ (R00746, EC 1.1.1.2). Catalysed by alcohol dehydrogenase (NADP+): LOC111890651 (111890651), LOC111890652 (111890652), LOC111890655 (111890655), LOC111896735 (111896735), LOC111898236 (111898236), LOC111914658 (111914658), LOC111917091 (111917091).
  Ethanol <=> Acetaldehyde. Ethanol + NAD+ <=> Acetaldehyde + NADH + H+ (R00754, EC 1.1.1.1). Catalysed by alcohol dehydrogenase: LOC111877021, LOC111919085; S-(hydroxymethyl)glutathione dehydrogenase / alcohol dehydrogenase: LOC111899405 (111899405), LOC111905611 (111905611), HOT5 (111909854), LOC111914238 (111914238), LOC111914322 (111914322), LOC111914323 (111914323); alcohol dehydrogenase class-P: LOC111877021, LOC111919085, LOC111901944, LOC111901945, LOC111901947, LOC111901948, LOC111913069, LOC111918965, LOC128126733, 128126735, LOC128126736.
  5-Phosphoribosylamine <=> 5-Phospho-alpha-D-ribose 1-diphosphate. 5-Phosphoribosylamine + Diphosphate + L-Glutamate <=> L-Glutamine + 5-Phospho-alpha-D-ribose 1-diphosphate + H2O (R01072, EC 2.4.2.14). Catalysed by amidophosphoribosyltransferase: LOC111903731 (111903731), LOC111915061 (111915061).
  L-Leucine <=> 4-Methyl-2-oxopentanoate. L-Leucine + 2-Oxoglutarate <=> 4-Methyl-2-oxopentanoate + L-Glutamate (R01090, EC 2.6.1.42). Catalysed by branched-chain amino acid aminotransferase: 111894747, 111911663, 111913043.
  Butanoyl-CoA <=> Crotonoyl-CoA. Butanoyl-CoA + FAD <=> FADH2 + Crotonoyl-CoA (R01175, EC 1.3.3.6, 1.3.8.7). Catalysed by acyl-CoA oxidase: ACX2, ACX1, ACX4, LOC111914674; acyl-CoA dehydrogenase: IBR3 (111917264).
  L-Asparagine <=> 3-Cyano-L-alanine. L-Asparagine <=> 3-Cyano-L-alanine + H2O (R01267, EC 3.5.5.4, 4.2.1.65). Catalysed by beta-cyano-L-alanine hydratase/nitrilase: NIT4.
  Phenyllactate <=> Phenylpyruvate. Phenyllactate + NAD+ <=> Phenylpyruvate + NADH + H+ (R01370, EC 1.1.1.237). Catalysed by hydroxyphenylpyruvate reductase: 111910276, 111910278.
  Phenyllactate <=> Phenylpyruvate. Phenyllactate + NADP+ <=> Phenylpyruvate + NADPH + H+ (R01371, EC 1.1.1.237). Catalysed by hydroxyphenylpyruvate reductase: 111910276, 111910278.
  alpha-D-Glucose <=> beta-D-Glucose (R01602, EC 5.1.3.3). Catalysed by aldose 1-epimerase: LOC111882661 (111882661), LOC111906798 (111906798).
  beta-D-Glucose <=> beta-D-Glucose 6-phosphate. ATP + beta-D-Glucose <=> ADP + beta-D-Glucose 6-phosphate (R01600, EC 2.7.1.1). Catalysed by hexokinase: LOC111888031, HXK3, HKL3, LOC111900080, LOC111903825, LOC111910298.
  alpha-D-Glucose <=> alpha-D-Glucose 6-phosphate. ATP + alpha-D-Glucose <=> ADP + alpha-D-Glucose 6-phosphate (R01786, EC 2.7.1.1). Catalysed by hexokinase: LOC111888031, HXK3, HKL3, LOC111900080, LOC111903825, LOC111910298.
  (S)-3-Hydroxybutanoyl-CoA <=> Acetoacetyl-CoA. (S)-3-Hydroxybutanoyl-CoA + NAD+ <=> Acetoacetyl-CoA + NADH + H+ (R01975, EC 1.1.1.35). Catalysed by enoyl-CoA hydratase/3-hydroxyacyl-CoA dehydrogenase: LOC111883753, LOC111892781, MFP2, LOC111908713.
  2-Hexaprenyl-3-methyl-5-hydroxy-6-methoxy-1,4-benzoquinone <=> Ubiquinone-6. 2-Hexaprenyl-3-methyl-5-hydroxy-6-methoxy-1,4-benzoquinone + S-Adenosyl-L-methionine <=> Ubiquinone-6 + S-Adenosyl-L-homocysteine (R02175, EC 2.1.1.64). Catalysed by polyprenyldihydroxybenzoate methyltransferase / 3-demethylubiquinol 3-O-methyltransferase: COQ3.
  N-Acetylornithine <=> N-Acetyl-L-glutamate 5-semialdehyde. N-Acetylornithine + 2-Oxoglutarate <=> N-Acetyl-L-glutamate 5-semialdehyde + L-Glutamate (R02283, EC 2.6.1.11). Catalysed by acetylornithine aminotransferase: 111889655, 111897386, WIN1 (111910551).
  Cinnamaldehyde <=> Cinnamoyl-CoA. Cinnamaldehyde + CoA + NADP+ <=> Cinnamoyl-CoA + NADPH + H+ (R02506, EC 1.2.1.44). Catalysed by cinnamoyl-CoA reductase: LOC111892196, LOC111894093, LOC111909118.
  (+)-Neomenthol <=> (-)-Menthone. (+)-Neomenthol + NADP+ <=> (-)-Menthone + NADPH + H+ (R02548, EC 1.1.1.208). Catalysed by (+)-neomenthol dehydrogenase: LOC111878498 (111878498), LOC111878500 (111878500), LOC111881622 (111881622), LOC111881679 (111881679), LOC111900957 (111900957), LOC111920806 (111920806), LOC111920807 (111920807), LOC111920809 (111920809), LOC111920813 (111920813), LOC111920814 (111920814), LOC111920874 (111920874).
  Prunasin <=> Mandelonitrile. Prunasin + H2O <=> Mandelonitrile + D-Glucose (R02558, EC 3.2.1.21). Catalysed by beta-glucosidase: BGLU42, LOC111890202, BGLU41, BGLU40, LOC111920522; beta-glucosidase: 111887319, 111887443, 111899784, 111899787, 111899789, 111899790, 111907753; beta-glucosidase: 111886152, 111904869, 111910046, 111915136, 111916906, 111916989, 111916994, 111920034.
  Long-chain acyl-CoA <=> Long-chain fatty acid. Long-chain acyl-CoA + H2O <=> Long-chain fatty acid + CoA (R09450, EC 3.1.2.2). Catalysed by acyl-coenzyme A thioesterase 1/2/4: 111902690, 111902693.
  Long-chain acyl-CoA <=> Wax ester (R09474, EC 2.3.1.20). Catalysed by diacylglycerol/phytol O-acyltransferase: 111884225, 111909679.
  Long-chain acyl-CoA <=> Long-chain alcohol. Long-chain acyl-CoA + 2 NADPH + 2 H+ <=> Long-chain alcohol + 2 NADP+ + CoA (R10104, EC 1.2.1.84). Catalysed by alcohol-forming fatty acyl-CoA reductase: 111894133, 111901415, 111901506, 111905396, 111905397, 111918504.
  Tropine <=> Tropinone. Tropine + NADP+ <=> Tropinone + NADPH + H+ (R02832, EC 1.1.1.206). Catalysed by tropinone reductase I: 111885177, 111885183, 111885185, 111891657, 111899549, 111907487, 111912418, 111912420, 111912422, 111912423, 111912424, 111914163, 111914164.
  Prunasin <=> Amygdalin. Prunasin + D-Glucose <=> Amygdalin + H2O (R02985, EC 3.2.1.21). Catalysed by beta-glucosidase: BGLU42, LOC111890202, BGLU41, BGLU40, LOC111920522; beta-glucosidase: 111887319, 111887443, 111899784, 111899787, 111899789, 111899790, 111907753; beta-glucosidase: 111886152, 111904869, 111910046, 111915136, 111916906, 111916989, 111916994, 111920034.
  (S)-3-Hydroxybutanoyl-CoA <=> Crotonoyl-CoA. (S)-3-Hydroxybutanoyl-CoA <=> Crotonoyl-CoA + H2O (R03026, EC 4.2.1.17). Catalysed by enoyl-CoA hydratase: ECHIA (111911934); enoyl-CoA hydratase/3-hydroxyacyl-CoA dehydrogenase: LOC111883753, LOC111892781, MFP2, LOC111908713.
  (S)-2-Methylbutanoyl-CoA <=> 2-Methylbut-2-enoyl-CoA. (S)-2-Methylbutanoyl-CoA + Acceptor <=> 2-Methylbut-2-enoyl-CoA + Reduced acceptor (R03172, EC 1.3.8.7). Catalysed by acyl-CoA dehydrogenase: IBR3.
  Links (S)-2-Methylbutanoyl-CoA and CoA. (S)-2-Methylbutanoyl-CoA + Enzyme N6-(dihydrolipoyl)lysine <=> CoA + [Dihydrolipoyllysine-residue (2-methylpropanoyl)transferase] S-(2-methylbutanoyl)dihydrolipoyllysine (R03174, EC 2.3.1.168). Catalysed by 2-oxoisovalerate dehydrogenase E2 component (dihydrolipoyl transacylase): 111894399, BCE2 (111917252).
  (R)-3-(4-Hydroxyphenyl)lactate <=> 3-(4-Hydroxyphenyl)pyruvate. (R)-3-(4-Hydroxyphenyl)lactate + NAD+ <=> 3-(4-Hydroxyphenyl)pyruvate + NADH + H+ (R03337, EC 1.1.1.237). Catalysed by hydroxyphenylpyruvate reductase: 111910276, 111910278.
  (R)-3-(4-Hydroxyphenyl)lactate <=> 3-(4-Hydroxyphenyl)pyruvate. (R)-3-(4-Hydroxyphenyl)lactate + NADP+ <=> 3-(4-Hydroxyphenyl)pyruvate + NADPH + H+ (R03339, EC 1.1.1.237). Catalysed by hydroxyphenylpyruvate reductase: 111910276, 111910278.
  Lathosterol <=> 5alpha-Cholest-8-en-3beta-ol (R03353, EC 5.3.3.5). Catalysed by cholestenol Delta-isomerase: HYD1.
  (3Z)-Phytochromobilin <=> Biliverdin. (3Z)-Phytochromobilin + 2 Oxidized ferredoxin <=> Biliverdin + 2 Reduced ferredoxin (R03678, EC 1.3.7.4). Catalysed by phytochromobilin:ferredoxin oxidoreductase: HY2 (111883501).
  5-Phosphoribosylamine <=> 5'-Phosphoribosylglycinamide. ATP + 5-Phosphoribosylamine + Glycine <=> ADP + Orthophosphate + 5'-Phosphoribosylglycinamide (R04144, EC 6.3.4.13). Catalysed by phosphoribosylamine---glycine ligase: PUR2 (111911068).
  5'-Phosphoribosylglycinamide <=> 5'-Phosphoribosyl-N-formylglycinamide. 10-Formyltetrahydrofolate + 5'-Phosphoribosylglycinamide <=> Tetrahydrofolate + 5'-Phosphoribosyl-N-formylglycinamide (R04325, EC 2.1.2.2). Catalysed by phosphoribosylglycinamide formyltransferase: LOC111918675 (111918675).
  5'-Phosphoribosyl-N-formylglycinamide <=> 2-(Formamido)-N1-(5'-phosphoribosyl)acetamidine. ATP + 5'-Phosphoribosyl-N-formylglycinamide + L-Glutamine + H2O <=> ADP + Orthophosphate + 2-(Formamido)-N1-(5'-phosphoribosyl)acetamidine + L-Glutamate (R04463, EC 6.3.5.3). Catalysed by phosphoribosylformylglycinamidine synthase: PUR4 (111901939).
  2-(Formamido)-N1-(5'-phosphoribosyl)acetamidine <=> Aminoimidazole ribotide. ATP + 2-(Formamido)-N1-(5'-phosphoribosyl)acetamidine <=> ADP + Orthophosphate + Aminoimidazole ribotide (R04208, EC 6.3.3.1). Catalysed by phosphoribosylformylglycinamidine cyclo-ligase: LOC111881533 (111881533), 111883066.
  1-(5-Phospho-D-ribosyl)-5-amino-4-imidazolecarboxylate <=> Aminoimidazole ribotide. 1-(5-Phospho-D-ribosyl)-5-amino-4-imidazolecarboxylate <=> Aminoimidazole ribotide + CO2 (R04209, EC 4.1.1.21). Catalysed by phosphoribosylaminoimidazole carboxylase: 111878896.
  1-(5-Phospho-D-ribosyl)-5-amino-4-imidazolecarboxylate <=> 1-(5'-Phosphoribosyl)-5-amino-4-(N-succinocarboxamide)-imidazole. ATP + 1-(5-Phospho-D-ribosyl)-5-amino-4-imidazolecarboxylate + L-Aspartate <=> ADP + Orthophosphate + 1-(5'-Phosphoribosyl)-5-amino-4-(N-succinocarboxamide)-imidazole (R04591, EC 6.3.2.6). Catalysed by phosphoribosylaminoimidazole-succinocarboxamide synthase: PUR7 (111894731).
  1-(5'-Phosphoribosyl)-5-amino-4-(N-succinocarboxamide)-imidazole <=> 1-(5'-Phosphoribosyl)-5-amino-4-imidazolecarboxamide. 1-(5'-Phosphoribosyl)-5-amino-4-(N-succinocarboxamide)-imidazole <=> Fumarate + 1-(5'-Phosphoribosyl)-5-amino-4-imidazolecarboxamide (R04559, EC 4.3.2.2). Catalysed by adenylosuccinate lyase: 111888550, 111901299.
  1-(5'-Phosphoribosyl)-5-amino-4-imidazolecarboxamide <=> 1-(5'-Phosphoribosyl)-5-formamido-4-imidazolecarboxamide. 10-Formyltetrahydrofolate + 1-(5'-Phosphoribosyl)-5-amino-4-imidazolecarboxamide <=> Tetrahydrofolate + 1-(5'-Phosphoribosyl)-5-formamido-4-imidazolecarboxamide (R04560, EC 2.1.2.3). Catalysed by phosphoribosylaminoimidazolecarboxamide formyltransferase / IMP cyclohydrolase: LOC111877071.
  (2S,3S)-3-Hydroxy-2-methylbutanoyl-CoA <=> 2-Methylbut-2-enoyl-CoA. (2S,3S)-3-Hydroxy-2-methylbutanoyl-CoA <=> 2-Methylbut-2-enoyl-CoA + H2O (R04204, EC 4.2.1.17). Catalysed by enoyl-CoA hydratase: ECHIA.
  (-)-Jasmonic acid <=> Methyl jasmonate. S-Adenosyl-L-methionine + (-)-Jasmonic acid <=> S-Adenosyl-L-homocysteine + Methyl jasmonate (R05759, EC 2.1.1.141). Catalysed by jasmonate O-methyltransferase: JMT (111915766).
  Divinyl chlorophyllide a <=> Chlorophyllide. Divinyl chlorophyllide a + NADPH + H+ <=> Chlorophyllide + NADP+ (R06272, EC 1.3.1.75). Catalysed by divinyl chlorophyllide a 8-vinyl-reductase: PCB2 (111917219).
  Chlorophyllide <=> Protochlorophyllide. Chlorophyllide + NADP+ <=> Protochlorophyllide + NADPH + H+ (R03845, EC 1.3.1.33). Catalysed by protochlorophyllide reductase: LOC111904871 (111904871), LOC111910535 (111910535), LOC111914525 (111914525).
  Protochlorophyllide <=> Divinylprotochlorophyllide. Divinylprotochlorophyllide + NADPH + H+ <=> Protochlorophyllide + NADP+ (R06896, EC 1.3.1.75). Catalysed by divinyl chlorophyllide a 8-vinyl-reductase: PCB2.
  Chlorophyllide <=> Chlorophyll a. Chlorophyll a + H2O <=> Chlorophyllide + Phytol (R05618, EC 3.1.1.14). Catalysed by chlorophyllase: LOC111894801 (111894801), LOC111894805 (111894805).
  Chlorophyll a <=> Pheophytin a. Chlorophyll a + 2 H+ <=> Pheophytin a + Magnesium cation (R08584, EC 4.99.1.10). Catalysed by magnesium dechelatase: LOC111901931 (111901931), LOC111920775 (111920775).
  Chlorophyllide <=> Chlorophyll a. Chlorophyllide + Phytyl diphosphate <=> Chlorophyll a + Diphosphate (R06284, EC 2.5.1.62). Catalysed by chlorophyll/bacteriochlorophyll a synthase: G4 (111908627).
  Chlorophyllide <=> 7(1)-Hydroxychlorophyllide a. Chlorophyllide + Oxygen + NADPH + H+ <=> 7(1)-Hydroxychlorophyllide a + H2O + NADP+ (R08203, EC 1.14.13.122). Catalysed by chlorophyllide a oxygenase: CH1 (111911963).
  7(1)-Hydroxychlorophyllide a <=> Chlorophyllide b. 7(1)-Hydroxychlorophyllide a + Oxygen + NADPH + H+ <=> Chlorophyllide b + 2 H2O + NADP+ (R08204, EC 1.14.13.122). Catalysed by chlorophyllide a oxygenase: CH1.
  Chlorophyllide b <=> Chlorophyll b. Chlorophyllide b + Phytyl diphosphate <=> Chlorophyll b + Diphosphate (R09067, EC 2.5.1.62). Catalysed by chlorophyll/bacteriochlorophyll a synthase: G4.
  Chlorophyll b <=> 7(1)-Hydroxychlorophyll a. 7(1)-Hydroxychlorophyll a + NAD+ <=> Chlorophyll b + NADH + H+ (R09069, EC 1.1.1.294). Catalysed by chlorophyll(ide) b reductase: NOL (111914654), 111918546, 111918613.
  7(1)-Hydroxychlorophyll a <=> Chlorophyll a. 7(1)-Hydroxychlorophyll a + 2 Reduced ferredoxin + 2 H+ <=> Chlorophyll a + 2 Oxidized ferredoxin + H2O (R09071, EC 1.17.7.2). Catalysed by 7-hydroxymethyl chlorophyll a reductase: HCAR (111915801).
  Chlorophyll b <=> 7(1)-Hydroxychlorophyll a. 7(1)-Hydroxychlorophyll a + NADP+ <=> Chlorophyll b + NADPH + H+ (R09070, EC 1.1.1.294). Catalysed by chlorophyll(ide) b reductase: NOL, 111918546, 111918613.
  Chlorophyllide b <=> Chlorophyll b. Chlorophyll b + H2O <=> Chlorophyllide b + Phytol (R09068, EC 3.1.1.14). Catalysed by chlorophyllase: LOC111894801, LOC111894805.
  7(1)-Hydroxychlorophyllide a <=> Chlorophyllide b. 7(1)-Hydroxychlorophyllide a + NAD+ <=> Chlorophyllide b + NADH + H+ (R08914, EC 1.1.1.294). Catalysed by chlorophyll(ide) b reductase: NOL, 111918546, 111918613.
  7(1)-Hydroxychlorophyllide a <=> Chlorophyllide b. 7(1)-Hydroxychlorophyllide a + NADP+ <=> Chlorophyllide b + NADPH + H+ (R08915, EC 1.1.1.294). Catalysed by chlorophyll(ide) b reductase: NOL, 111918546, 111918613.
  Chlorophyllide <=> Pheophorbide a. Chlorophyllide + 2 H+ <=> Pheophorbide a + Magnesium cation (R09033, EC 4.99.1.10). Catalysed by magnesium dechelatase: LOC111901931, LOC111920775.
  Pheophorbide a <=> Red chlorophyll catabolite. Pheophorbide a + 2 Reduced ferredoxin + 2 H+ + Oxygen <=> Red chlorophyll catabolite + 2 Oxidized ferredoxin (R08921, EC 1.14.15.17). Catalysed by pheophorbide a oxygenase: ACD1 (111886016).
  Bacteriochlorophyllide a <=> Geranylgeranyl bacteriochlorophyllide a. Geranylgeranyl diphosphate + Bacteriochlorophyllide a <=> Geranylgeranyl bacteriochlorophyllide a + Diphosphate (R11514, EC 2.5.1.133). Catalysed by chlorophyll/bacteriochlorophyll a synthase: G4.
  Divinyl chlorophyllide a <=> Divinylprotochlorophyllide. Divinyl chlorophyllide a + NADP+ <=> Divinylprotochlorophyllide + NADPH + H+ (R06286, EC 1.3.1.33). Catalysed by protochlorophyllide reductase: LOC111904871, LOC111910535, LOC111914525.
  Leucocyanidin <=> Taxifolin. Leucocyanidin + NADP+ <=> Taxifolin + NADPH + H+ (R03636, EC 1.1.1.219). Catalysed by bifunctional dihydroflavonol 4-reductase/flavanone 4-reductase: DFR.
  Cyanidin <=> Cyanidin 3-O-glucoside. Cyanidin + UDP-glucose <=> Cyanidin 3-O-glucoside + UDP (R06535, EC 2.4.1.115). Catalysed by anthocyanidin 3-O-glucosyltransferase: LOC111884088, LOC111894781.
  Leucodelphinidin <=> Dihydromyricetin. Leucodelphinidin + NADP+ <=> Dihydromyricetin + NADPH + H+ (R05038, EC 1.1.1.219). Catalysed by bifunctional dihydroflavonol 4-reductase/flavanone 4-reductase: DFR.
  Delphinidin <=> Delphinidin 3-O-glucoside. Delphinidin + UDP-glucose <=> Delphinidin 3-O-glucoside + UDP (R06536, EC 2.4.1.115). Catalysed by anthocyanidin 3-O-glucosyltransferase: LOC111884088, LOC111894781.
  Lathosterol <=> 7-Dehydrocholesterol. Lathosterol + 2 Ferrocytochrome b5 + Oxygen + 2 H+ <=> 7-Dehydrocholesterol + 2 Ferricytochrome b5 + 2 H2O (R07215, EC 1.14.19.20). Catalysed by Delta7-sterol 5-desaturase: 111880301, 111909847.
  1,7-Dimethylxanthine <=> 1,7-Dimethyluric acid. 1,7-Dimethylxanthine + Oxygen + H2O <=> 1,7-Dimethyluric acid + Hydrogen peroxide (R07977, EC 1.17.3.2). Catalysed by xanthine dehydrogenase/oxidase: LOC111899848 (111899848), LOC111899849 (111899849).
  Primary fluorescent chlorophyll catabolite <=> Red chlorophyll catabolite. Primary fluorescent chlorophyll catabolite + 2 Oxidized ferredoxin <=> Red chlorophyll catabolite + 2 Reduced ferredoxin + 2 H+ (R09032, EC 1.3.7.12). Catalysed by red chlorophyll catabolite reductase: ACD2 (111876719).
  Long-chain aldehyde <=> Alkane. Long-chain aldehyde <=> Alkane + CO (R09466, EC 4.1.99.5). Catalysed by aldehyde decarbonylase: CER1 (111878549), 111905990.
  (2E,6E)-Farnesol <=> trans,trans-Farnesyl phosphate. (2E,6E)-Farnesol + CTP <=> trans,trans-Farnesyl phosphate + CDP (R09849, EC 2.7.1.216). Catalysed by farnesol kinase: LOC111881754 (111881754), LOC111881777 (111881777), LOC111900633 (111900633).
  (+)-Secoisolariciresinol <=> (-)-Lariciresinol. (+)-Secoisolariciresinol + NADP+ <=> (-)-Lariciresinol + NADPH + H+ (R10228, EC 1.23.1.4). Catalysed by pinoresinol/lariciresinol reductase: LOC111887528, PRR1, LOC111902652.
  (-)-Lariciresinol <=> (-)-Pinoresinol. (-)-Lariciresinol + NADP+ <=> (-)-Pinoresinol + NADPH + H+ (R10227, EC 1.23.1.3). Catalysed by pinoresinol/lariciresinol reductase: LOC111887528, PRR1, LOC111902652.
  (2E,6E)-Farnesol <=> 2-trans,6-trans-Farnesal. (2E,6E)-Farnesol + NAD+ <=> 2-trans,6-trans-Farnesal + NADH + H+ (R10412, EC 1.1.1.354). Catalysed by NAD+-dependent farnesol dehydrogenase: FLDH (111876193), 111876194.
  Very-long-chain (3R)-3-hydroxyacyl-CoA <=> Very-long-chain 3-oxoacyl-CoA. Very-long-chain (3R)-3-hydroxyacyl-CoA + NADP+ <=> Very-long-chain 3-oxoacyl-CoA + NADPH + H+ (R10826, EC 1.1.1.330). Catalysed by 17beta-estradiol 17-dehydrogenase / very-long-chain 3-oxoacyl-CoA reductase: KCR1 (111881579), LOC111893445 (111893445), KCR2 (111893464), LOC111908864 (111908864), LOC111908869 (111908869), LOC111913074 (111913074).
  Very-long-chain (3R)-3-hydroxyacyl-CoA <=> Very-long-chain trans-2,3-dehydroacyl-CoA. Very-long-chain (3R)-3-hydroxyacyl-CoA <=> Very-long-chain trans-2,3-dehydroacyl-CoA + H2O (R10827, EC 4.2.1.134). Catalysed by very-long-chain (3R)-3-hydroxyacyl-CoA dehydratase: PAS2 (111883443), 111909462, 111919009.
  Very-long-chain trans-2,3-dehydroacyl-CoA <=> Very-long-chain acyl-CoA. Very-long-chain acyl-CoA + NADP+ <=> Very-long-chain trans-2,3-dehydroacyl-CoA + NADPH + H+ (R10828, EC 1.3.1.93). Catalysed by very-long-chain enoyl-CoA reductase: CER10 (111905740).
  Bacteriochlorophyll a <=> Geranylgeranyl bacteriochlorophyllide a. Bacteriochlorophyll a + 3 NADP+ <=> Geranylgeranyl bacteriochlorophyllide a + 3 NADPH + 3 H+ (R11226, EC 1.3.1.111). Catalysed by geranylgeranyl diphosphate/geranylgeranyl-bacteriochlorophyllide a reductase: LOC111877732, LOC111877733, LOC111877734, LOC111877756, LOC111895388, LOC111909735.
  Dihydro-4-coumaroyl-CoA <=> Phloretin. Dihydro-4-coumaroyl-CoA + 3 Malonyl-CoA <=> Phloretin + 4 CoA + 3 CO2 (R12117, EC 2.3.1.74). Catalysed by chalcone synthase: LOC111882072, LOC111882075, LOC111882076, LOC111882082, LOC111882088, LOC111882089, LOC111882091, LOC111883451, LOC111901848.
  9-Hydroxy-12-oxo-10(E),15(Z)-octadecadienoic acid <=> 9-Hydroxy-12-oxo-15(Z)-octadecenoic acid. 9-Hydroxy-12-oxo-10(E),15(Z)-octadecadienoic acid + NADPH + H+ <=> 9-Hydroxy-12-oxo-15(Z)-octadecenoic acid + NADP+ (R12141, EC 1.3.1.-). Catalysed by chloroplastic oxoene reductase: LOC111903539 (111903539), LOC111903540 (111903540), LOC111903554 (111903554), LOC111907640 (111907640).
  Links (11R)-Carlactonoic acid and (11R)-Methyl carlactonoate. (11R)-Carlactonoic acid + S-Adenosyl-L-methionine <=> (11R)-Methyl carlactonoate + S-Adenosyl-L-homocysteine (R13561, EC 2.1.1.-). Catalysed by carlactonoate methyltransferase: LOC111916155 (111916155).
  UDP-glucose <=> D-Glucose 1-phosphate. UDP-glucose + H2O <=> UMP + D-Glucose 1-phosphate (R00287, EC 3.6.1.9). Catalysed by ectonucleotide pyrophosphatase/phosphodiesterase family member 1/3: LOC111905660 (111905660).
  UDP-glucose <=> D-Glucose 1-phosphate. UTP + D-Glucose 1-phosphate <=> Diphosphate + UDP-glucose (R00289, EC 2.7.7.64, 2.7.7.9). Catalysed by UTP--glucose-1-phosphate uridylyltransferase: 111883436, 111890601, 111921844; UDP-sugar pyrophosphorylase: USP (111901456).
  UDP-glucose <=> Amylose. UDP-glucose + Amylose <=> UDP + Amylose (R00292, EC 2.4.1.242). Catalysed by granule-bound starch synthase: GBSS1.
  D-Fructose <=> D-Fructose 6-phosphate. ATP + D-Fructose <=> ADP + D-Fructose 6-phosphate (R00760, EC 2.7.1.1, 2.7.1.4). Catalysed by hexokinase: LOC111888031, HXK3, HKL3, LOC111900080, LOC111903825, LOC111910298; fructokinase: 111878574, 111894335, 111899390, 111900263, 111901684, 111903244, 111908821.
  UDP-glucose <=> Sucrose 6'-phosphate. UDP-glucose + D-Fructose 6-phosphate <=> UDP + Sucrose 6'-phosphate (R00766, EC 2.4.1.14). Catalysed by sucrose-phosphate synthase: LOC111877807 (111877807), LOC111881846 (111881846), SPS3F (111893900), LOC111895225 (111895225), ATSPS4F (111908812).
  Sucrose 6'-phosphate <=> Sucrose. Sucrose 6'-phosphate + H2O <=> Sucrose + Orthophosphate (R00805, EC 3.1.3.24). Catalysed by sucrose-6-phosphatase: 111899801, 111916621.
  Sucrose <=> D-Fructose. Sucrose + H2O <=> D-Fructose + D-Glucose (R00801, EC 3.2.1.20, 3.2.1.26). Catalysed by alpha-glucosidase: 111901860, 111901862; beta-fructofuranosidase: LOC111877666 (111877666), LOC111882574 (111882574), LOC111882591 (111882591), LOC111883991 (111883991), LOC111884003 (111884003), LOC111885365 (111885365), LOC111902010 (111902010), LOC111904562 (111904562), LOC111910854 (111910854), LOC111917231 (111917231), LOC111917233 (111917233), LOC111921013 (111921013), LOC111921015 (111921015), LOC111921064 (111921064), LOC111921108 (111921108); beta-fructofuranosidase: LOC111877101 (111877101), LOC111879226 (111879226), LOC111888755 (111888755), LOC111890053 (111890053), LOC111890436 (111890436), LOC111896644 (111896644), LOC111900749 (111900749), LOC111916776 (111916776).
  Sucrose <=> UDP-glucose. UDP-glucose + D-Fructose <=> UDP + Sucrose (R00806, EC 2.4.1.13). Catalysed by sucrose synthase: LOC111885089 (111885089), SUS3 (111888768), LOC111890876 (111890876), LOC111895013 (111895013), LOC111899116 (111899116), LOC111899117 (111899117), LOC111916035 (111916035).
  UDP-glucose <=> alpha,alpha'-Trehalose 6-phosphate. UDP-glucose + alpha-D-Glucose 6-phosphate <=> UDP + alpha,alpha'-Trehalose 6-phosphate (R02737, EC 2.4.1.15). Catalysed by trehalose 6-phosphate synthase/phosphatase: LOC111879512 (111879512), LOC111880675 (111880675), LOC111884102 (111884102), TPS5 (111884108), LOC111884209 (111884209), LOC111885335 (111885335), LOC111886216 (111886216), LOC111887211 (111887211), TPS11 (111894799), LOC111895548 (111895548), LOC111900939 (111900939), TPS1 (111905075), LOC111908530 (111908530), LOC111909363 (111909363), LOC111914014 (111914014), LOC111917721 (111917721).
  alpha,alpha'-Trehalose 6-phosphate <=> alpha,alpha-Trehalose. alpha,alpha'-Trehalose 6-phosphate + H2O <=> alpha,alpha-Trehalose + Orthophosphate (R02778, EC 3.1.3.12). Catalysed by trehalose 6-phosphate phosphatase: 111876802, 111881541, 111888876, 111899324, 111903874, 111904084, TPPJ (111910740), 111910858, TPPG (111913892); trehalose 6-phosphate synthase/phosphatase: LOC111879512, LOC111880675, LOC111884102, TPS5, LOC111884209, LOC111885335, LOC111886216, LOC111887211, TPS11, LOC111895548, LOC111900939, TPS1, LOC111908530, LOC111909363, LOC111914014, LOC111917721.
  Links UDP-glucose and UDP-6-sulfoquinovose. UDP-glucose + Sulfite <=> UDP-6-sulfoquinovose + H2O (R05775, EC 3.13.1.1). Catalysed by UDP-sulfoquinovose synthase: SQD1 (111917235).
  (S)-3-Methyl-2-oxopentanoic acid + Enzyme N6-(lipoyl)lysine <=> [Dihydrolipoyllysine-residue (2-methylpropanoyl)transferase] S-(2-methylbutanoyl)dihydrolipoyllysine + CO2 (R04225, EC 1.2.4.4). Catalysed by 2-oxoisovalerate dehydrogenase E1 component subunit alpha: LOC111879297 (111879297), LOC111904148 (111904148); 2-oxoisovalerate dehydrogenase E1 component subunit beta: 111898616.
  Prephytoene diphosphate <=> all-trans-Phytoene + Diphosphate (R07270, EC 2.5.1.32). Catalysed by 15-cis-phytoene synthase: 111890198, 111912085, 111916034.
  Episterol + 2 Ferrocytochrome b5 + Oxygen + 2 H+ <=> 5,7,24(28)-Ergostatrienol + 2 Ferricytochrome b5 + 2 H2O (R07505). Catalysed by Delta7-sterol 5-desaturase: 111880301, 111909847.
  Enzyme N6-(dihydrolipoyl)lysine + NAD+ <=> Enzyme N6-(lipoyl)lysine + NADH + H+ (R07618, EC 1.8.1.4). Catalysed by dihydrolipoyl dehydrogenase: LOC111882212, LOC111890754, LOC111890875, LOC111909218.

Other genes on the map
  PPDK (111915569): pyruvate, phosphate dikinase, chloroplastic isoform X1 [K01006; EC 2.7.9.1]
  LOC111882751 (111882751): pyruvate decarboxylase 1 [K01568; EC 4.1.1.1]
  LOC111884747 (111884747): pyruvate decarboxylase 1 [K01568; EC 4.1.1.1]
  LOC111884755 (111884755): pyruvate decarboxylase 1 isoform X1 [K01568; EC 4.1.1.1]
  LOC111898600 (111898600): pyruvate decarboxylase 1 [K01568; EC 4.1.1.1]
  LOC111898601 (111898601): pyruvate decarboxylase 1 [K01568; EC 4.1.1.1]
  LOC111898603 (111898603): pyruvate decarboxylase 1 [K01568; EC 4.1.1.1]
  LOC111898604 (111898604): pyruvate decarboxylase 1 [K01568; EC 4.1.1.1]
  LOC111905920 (111905920): pyruvate decarboxylase 2 [K01568; EC 4.1.1.1]
  NLP1 (111918496): N-carbamoylputrescine amidase [K12251; EC 3.5.1.53]
  LOC111887245 (111887245): cytochrome P450 734A1 isoform X1 [K15639; EC 1.14.-.-]
  LOC111895162 (111895162): cytochrome P450 734A1 [K15639; EC 1.14.-.-]
  CYP711A1 (111885097): cytochrome P450 711A1 [K20771; EC 1.14.-.-]
  111899051: gamma-glutamyl peptidase 5 [K22314; EC 3.4.19.16]
  111906921: gamma-glutamyl peptidase 3 [K22314; EC 3.4.19.16]
  111913274: gamma-glutamyl peptidase 5 [K22314; EC 3.4.19.16]

Modules complete in this genome
  Lysine biosynthesis, DAP aminotransferase pathway, aspartate => lysine (M00527)
  Tocopherol/tocotorienol biosynthesis, homogentisate + phytyl/geranylgeranyl-PP => tocopherol/tocotorienol (M00112)
  Jasmonic acid biosynthesis (M00113)
  Valine/isoleucine biosynthesis, pyruvate => valine / 2-oxobutanoate => isoleucine (M00019)
  Cysteine biosynthesis, serine => cysteine (M00021)
  Shikimate pathway, phosphoenolpyruvate + erythrose-4P => chorismate (M00022)
  Tryptophan biosynthesis, chorismate => tryptophan (M00023)
  Riboflavin biosynthesis, plants and bacteria, GTP => riboflavin/FMN/FAD (M00125)
  Ethylene biosynthesis, methionine => ethylene (M00368)
  C10-C20 isoprenoid biosynthesis, bacteria (M00364)
  C10-C20 isoprenoid biosynthesis, plants (M00366)
  Histidine biosynthesis, PRPP => histidine (M00026)
  Tyrosine biosynthesis, chorismate => arogenate => tyrosine (M00040)
  Flavanone biosynthesis, phenylalanine => naringenin (M00137)
  Monolignol biosynthesis, phenylalanine/tyrosine => monolignol (M00039)
  Castasterone biosynthesis, plants, campesterol => castasterone (M00371)
  Glyoxylate cycle (M00012)
  Abscisic acid biosynthesis, plants, 9'-cis-neoxanthin/9-cis-violaxanthin => abscisic acid (M00372)
  Ascorbate biosynthesis, plants, fructose-6P => ascorbate (M00114)
  Threonine biosynthesis, aspartate => homoserine => threonine (M00018)
  Heme biosynthesis, plants and bacteria, glutamate => heme (M00121)
  C5 isoprenoid biosynthesis, mevalonate pathway (M00095)
  C5 isoprenoid biosynthesis, non-mevalonate pathway (M00096)
  Lycopene biosynthesis, geranylgeranyl-PP => lycopene (M00097)
  Photorespiration (M00532)
  Leucine biosynthesis, 2-oxoisovalerate => 2-oxoisocaproate (M00432)
  Phenylalanine biosynthesis, chorismate => arogenate => phenylalanine (M00910)
  Gibberellin A12 biosynthesis, plants, GAPP => GA12 (M00927)
  Phytosterol biosynthesis, squalene 2,3-epoxide => campesterol/sitosterol (M00917)
  Phylloquinone biosynthesis, chorismate (+ phytyl-PP) => phylloquinol (M00932)
  Plastoquinone biosynthesis, homogentisate + solanesyl-PP => plastoquinol (M00933)
  Gibberellin A4/A1 biosynthesis, plants, GA12/GA53 => GA4/GA1 (M00928)
  Lutein biosynthesis, plants, lycopene => lutein (M01040)
  Xanthophyll cycle (M01046)
  Zeaxanthin biosynthesis, lycopene => beta-carotene => zeaxanthin (M01045)

Related pathways
  Glycolysis / Gluconeogenesis; Citrate cycle (TCA cycle); Pentose phosphate pathway; Ascorbate and aldarate metabolism; Cutin, suberine and wax biosynthesis; Steroid biosynthesis; Ubiquinone and other terpenoid-quinone biosynthesis; Arginine biosynthesis; Purine metabolism; Caffeine metabolism; Alanine, aspartate and glutamate metabolism; Glycine, serine and threonine metabolism; Monobactam biosynthesis; Cysteine and methionine metabolism; Valine, leucine and isoleucine degradation; Valine, leucine and isoleucine biosynthesis; Lysine biosynthesis; Histidine metabolism; Tryptophan metabolism; Phenylalanine, tyrosine and tryptophan biosynthesis; Phosphonate and phosphinate metabolism; Cyanoamino acid metabolism; Starch and sucrose metabolism; Glycerophospholipid metabolism; alpha-Linolenic acid metabolism; Glyoxylate and dicarboxylate metabolism; Butanoate metabolism; Riboflavin metabolism; Pantothenate and CoA biosynthesis; Porphyrin metabolism; Terpenoid backbone biosynthesis; Monoterpenoid biosynthesis; Diterpenoid biosynthesis; Brassinosteroid biosynthesis; Carotenoid biosynthesis; Zeatin biosynthesis; Sesquiterpenoid and triterpenoid biosynthesis; Phenylpropanoid biosynthesis; Flavonoid biosynthesis; Anthocyanin biosynthesis; Isoflavonoid biosynthesis; Flavone and flavonol biosynthesis; Stilbenoid, diarylheptanoid and gingerol biosynthesis; Isoquinoline alkaloid biosynthesis; Tropane, piperidine and pyridine alkaloid biosynthesis; Betalain biosynthesis; Glucosinolate biosynthesis; Biosynthesis of various plant secondary metabolites
